One subsystem of Model Exported from COBRA Toolbox (emilpaulitz/PCM), a genome-scale metabolic model of an organism or community that the file does not name: 8 reactions and 1 gene.

1. 2-isopentenyl-diphosphate:AMP delta2-isopentenyltransferase, EC 2.5.1.27
   Adenosine 5-monophosphate + 2 H+, proton + Dimethylallyl_diphosphate + 0.447296 prot_standard -> Diphosphate, Pyrophosphate + N6-Prenyladenosine 5'-phosphate  (chloroplast)

2. isopentenyladenosine-5'-monophosphate,NADPH---hemoprotein reductase:oxygen oxidoreductase (trans-zeatin-riboside-monophosphate-forming), EC 1.14.13.-
   O2, oxygen + H+, proton + [Reduced NADPH---hemoprotein reductase] + N6-Prenyladenosine 5'-phosphate + 0.447296 prot_standard -> H2O, water + [Oxidized NADPH---hemoprotein reductase] + trans-Zeatin riboside monophosphate  (chloroplast)

3. isopentenyladenosine-5'-monophosphate,NADPH---hemoprotein reductase:oxygen oxidoreductase (trans-zeatin-riboside-monophosphate-forming) (reversible), EC 1.14.13.-
   H2O, water + [Oxidized NADPH---hemoprotein reductase] + trans-Zeatin riboside monophosphate + 0.447296 prot_standard -> O2, oxygen + H+, proton + [Reduced NADPH---hemoprotein reductase] + N6-Prenyladenosine 5'-phosphate  (chloroplast)

4. dimethylallyl-diphosphate:ATP dimethylallyltransferase, EC 2.5.1.112
   Adenosine 5-triphosphate + 4 H+, proton + Dimethylallyl_diphosphate + 169.109 prot_G00106 -> Diphosphate, Pyrophosphate + N6-Prenyladenosine 5'-triphosphate  (chloroplast)
   Genes: ATws_4_1G33240

5. dimethylallyl-diphosphate:ADP dimethylallyltransferase, EC 2.5.1.112
   Adenosine 5-diphosphate + 3 H+, proton + Dimethylallyl_diphosphate + 70.9842 prot_G00106 -> Diphosphate, Pyrophosphate + N6-Prenyladenosine 5'-diphosphate  (chloroplast)
   Genes: ATws_4_1G33240

6. trans-Zeatin riboside monophosphate dephosphorylation (reversible)
   Orthophosphate + 2 H+, proton + trans-Zeatin riboside + 0.447296 prot_standard -> H2O, water + trans-Zeatin riboside monophosphate  (chloroplast)

7. trans-Zeatin riboside monophosphate dephosphorylation
   H2O, water + trans-Zeatin riboside monophosphate + 0.447296 prot_standard -> Orthophosphate + 2 H+, proton + trans-Zeatin riboside  (chloroplast)

8. trans-zeatin riboside transporter, precursor for zeatin/cytokininin production
   trans-Zeatin riboside [chloroplast] -> trans-Zeatin riboside [cytosol]

Subsystem: cytokinin biosynthesis